One subsystem of KBase model GCF_000019685.1, a genome-scale metabolic model of Borrelia duttonii Ly: 8 reactions.
The model file names no subsystems; reactions are grouped by the subsystem or pathway that their identifiers have in BiGG, VMH, KEGG or MetaCyc, so a group may be only a fragment of its pathway.

reaction | equation | compartment | EC | gene rule | PMID
Phosphoenolpyruvate:D-erythrose-4-phosphate C-(1-carboxyvinyl)transferase (phosphate hydrolysing, 2-carboxy-2-oxoethyl-forming) | H2O + Phosphoenolpyruvate + D-Erythrose4-phosphate => Phosphate + DAHP | cytosol | 2.5.1.54, 4.1.2.15 | - | -
2-Dehydro-3-deoxy-D-arabino-heptonate 7-phosphate phosphate-lyase (cyclyzing) | DAHP => Phosphate + 5-Dehydroquinate | cytosol | 4.2.3.4 | - | -
3-Dehydroquinate hydro-lyase | 5-Dehydroquinate => H2O + 3-Dehydroshikimate | cytosol | 4.2.1.10 | - | -
3-Dehydroshikimate hydro-lyase | 3-Dehydroshikimate => H2O + Protocatechuate | cytosol | 4.2.1.118 | - | -
N-(5-Phospho-D-ribosyl)anthranilate:pyrophosphate phosphoribosyl-transferase | Anthranilate + PRPP => PPi + H+ + N-5-phosphoribosyl-anthranilate | cytosol | 2.4.2.18 | - | -
N-(5-Phospho-beta-D-ribosyl)anthranilate ketol-isomerase | N-5-phosphoribosyl-anthranilate => 1-(2-carboxyphenylamino)-1-deoxyribulose 5-phosphate | cytosol | 5.3.1.24 | - | -
1-(2-Carboxyphenylamino)-1-deoxy-D-ribulose-5-phosphate carboxy-lyase(cyclizing) | H+ + 1-(2-carboxyphenylamino)-1-deoxyribulose 5-phosphate => H2O + CO2 + Indoleglycerol phosphate | cytosol | 4.1.1.48 | - | -
(1S,2R)-1-C-(indol-3-yl)glycerol 3-phosphate D-glyceraldehyde-3-phosphate-lyase | Indoleglycerol phosphate => Glyceraldehyde3-phosphate + indol | cytosol | 4.1.2.8, 4.2.1.20 | - | -

Subsystem: Phenylalanine, tyrosine and tryptophan biosynthesis